One subsystem of Path2Models BMID000000141597, a genome-scale metabolic model of Streptococcus parauberis (strain KCTC 11537): 2 reactions and 2 genes.
The model assigns no subsystems; reactions are grouped by the KEGG pathway of their KEGG reaction, so a group may be only a fragment of its pathway. Arrows are two-way because the pipeline did not curate directions.

1. Phosphonoacetate phosphonohydrolase, EC 3.11.1.2
   H2O + hydrogen phosphonatoacetate(2-) <=> H(+) + acetate + phosphate  (intracellular)
   Genes: STP_0825

2. acetyl-CoA:demethylphosphinothricin N-acetyltransferase, EC 2.3.1.-
   H(+) + CoA + N-acetyl demethylphosphinothricin <=> acetyl-CoA(4-) + demethyl-phosphinothricin  (intracellular)
   Genes: STP_1220

Genes: STP_0825, STP_1220

Subsystem: Phosphonate and phosphinate metabolism